Amino sugar and nucleotide sugar metabolism in Lactobacillus johnsonii N6.2
Subsystem of Lactobacillus johnsonii N6.2 (Tjmoutinho/Lactobacillus), a genome-scale metabolic model of Lactobacillus johnsonii N6.2. It holds 14 reactions and 12 genes.
The model file names no subsystems; reactions are grouped by the subsystem or pathway that their identifiers have in BiGG, VMH, KEGG or MetaCyc, so a group may be only a fragment of its pathway.

1. CDP-3,6-dideoxy-D-glucose 2-epimerase, EC 5.1.3.10
   CDPparatose ⇌ CDPtyvelose  (cytosol)
   Genes: 1408186_._3_._peg_._628

2. N-Acetyl-D-glucosamine-6-phosphate amidohydrolase, EC 3.5.1.25
   H2O + N-Acetyl-D-glucosamine 6-phosphate ⇌ Acetate + D-Glucosamine phosphate  (cytosol)
   Genes: 1408186_._3_._peg_._125

3. D-glucosamine-6-phosphate aminohydrolase (ketol isomerizing), EC 3.5.99.6
   H2O + D-Glucosamine phosphate → NH3 + D-fructose-6-phosphate  (cytosol)
   Genes: 1408186_._3_._peg_._1739

4. D-Glucosamine 1-phosphate 1,6-phosphomutase, EC 5.4.2.10
   D-Glucosamine1-phosphate ⇌ D-Glucosamine phosphate  (cytosol)
   Genes: 1408186_._3_._peg_._1238

5. N-Acetyl-D-glucosamine 6-phosphate 2-epimerase, EC 5.1.3.9
   N-Acetyl-D-glucosamine 6-phosphate ⇌ N-Acetylmannosamine 6-phosphate  (cytosol)
   Genes: 1408186_._3_._peg_._1570

6. ATP:N-acyl-D-mannosamine 6-phosphotransferase, EC 2.7.1.60
   ATP + N-Acetyl-D-mannosamine ⇌ ADP + H+ + N-Acetylmannosamine 6-phosphate  (cytosol)
   Genes: 1408186_._3_._peg_._210

7. UDP-N-acetylmuramate:NADP+ oxidoreductase, EC 1.1.1.158, 1.3.1.98
   NADP + UDP-MurNAc ⇌ NADPH + H+ + UDP-N-acetylglucosamine enolpyruvate  (cytosol)
   Genes: 1408186_._3_._peg_._1245

8. Phosphoenolpyruvate:UDP-N-acetyl-D-glucosamine 1-carboxyvinyl-transferase, EC 2.5.1.7
   UDP-N-acetylglucosamine + Phosphoenolpyruvate ⇌ Phosphate + UDP-N-acetylglucosamine enolpyruvate  (cytosol)
   Genes: 1408186_._3_._peg_._239

9. Acetyl-CoA:D-glucosamine-1-phosphate N-acetyltransferase, EC 2.3.1.157
   Acetyl-CoA + D-Glucosamine1-phosphate → CoA + H+ + N-Acetyl-D-glucosamine1-phosphate  (cytosol)
   Genes: 1408186_._3_._peg_._223 and 1408186_._3_._peg_._223

10. UTP:N-acetyl-alpha-D-glucosamine-1-phosphate uridylyltransferase, EC 2.7.7.23
   UTP + N-Acetyl-D-glucosamine1-phosphate ⇌ PPi + UDP-N-acetylglucosamine  (cytosol)
   Genes: 1408186_._3_._peg_._223 and 1408186_._3_._peg_._223

11. UDP-N-acetyl-D-glucosamine 2-epimerase, EC 3.2.1.183, 5.1.3.14
   H2O + UDP-N-acetylglucosamine → UDP + N-Acetyl-D-mannosamine  (cytosol)
   Genes: 1408186_._3_._peg_._628

12. UDP-N-acetyl-D-glucosamine 4-epimerase, EC 5.1.3.2, 5.1.3.7
   UDP-N-acetylglucosamine ⇌ UDP-N-acetyl-D-galactosamine  (cytosol)
   Genes: 1408186_._3_._peg_._1285 or 1408186_._3_._peg_._1486

13. UDP-N-acetyl-D-glucosamine 2-epimerase, EC 5.1.3.14
   UDP-N-acetylglucosamine ⇌ UDP-N-acetyl-D-mannosamine  (cytosol)
   Genes: 1408186_._3_._peg_._628

14. ATP:D-galacturonate 1-phosphotransferase, EC 2.7.1.44
   ATP + D-Galacturonate ⇌ ADP + H+ + D-Galacturonate 1-phosphate  (cytosol)
   Genes: 1408186_._3_._peg_._569

Genes: 1408186_._3_._peg_._628, 1408186_._3_._peg_._1285, 1408186_._3_._peg_._1486, 1408186_._3_._peg_._125, 1408186_._3_._peg_._210, 1408186_._3_._peg_._1739, 1408186_._3_._peg_._1570, 1408186_._3_._peg_._1245, 1408186_._3_._peg_._239, 1408186_._3_._peg_._223, 1408186_._3_._peg_._569, 1408186_._3_._peg_._1238